Threonine and Lysine Metabolism in an organism or community that the file does not name
Subsystem of SRR9220469.asm1 (Gibbons-Lab/2021_microbiome_course_data), a genome-scale metabolic model of an organism or community that the file does not name. It holds 16 reactions and 20 genes.
The model file names no subsystems; reactions are grouped by the subsystem or pathway that their identifiers have in BiGG, VMH, KEGG or MetaCyc, so a group may be only a fragment of its pathway.

1. Aspartate kinase (ASPK), EC 2.7.2.4
   L-Aspartate + ATP <-> 4-Phospho-L-aspartate + ADP  (cytosol)
   Genes: k141_16_42 or k141_19_70

2. Aspartate-semialdehyde dehydrogenase (ASAD), EC 1.2.1.11
   L-Aspartate 4-semialdehyde + Nicotinamide adenine dinucleotide phosphate + Phosphate <-> 4-Phospho-L-aspartate + H+ + Nicotinamide adenine dinucleotide phosphate - reduced  (cytosol)
   Genes: k141_19_72

3. L-allo-threonine dehydrogenase (ATHRDHr), EC 1.1.1.381
   L-Allo-threonine + Nicotinamide adenine dinucleotide phosphate <-> L-2-Amino-3-oxobutanoate + H+ + Nicotinamide adenine dinucleotide phosphate - reduced  (cytosol)

4. Homoserine dehydrogenase (NADPH) (HSDy), EC 1.1.1.3
   L-Homoserine + Nicotinamide adenine dinucleotide phosphate <-> L-Aspartate 4-semialdehyde + H+ + Nicotinamide adenine dinucleotide phosphate - reduced  (cytosol)
   Genes: k141_19_70 or k141_9_92

5. Dihydrodipicolinate synthase (DHDPS)
   L-Aspartate 4-semialdehyde + Pyruvate -> 2,3-Dihydrodipicolinate + 2 H2O + H+  (cytosol)
   Genes: k141_16_21

6. Dihydrodipicolinate reductase (NADPH) (DHDPRy), EC 1.3.1.26
   2,3-Dihydrodipicolinate + H+ + Nicotinamide adenine dinucleotide phosphate - reduced -> Nicotinamide adenine dinucleotide phosphate + 2,3,4,5-Tetrahydrodipicolinate  (cytosol)
   Genes: k141_16_24

7. Tetrahydrodipicolinate succinylase (THDPS), EC 2.3.1.117
   H2O + Succinyl-CoA + 2,3,4,5-Tetrahydrodipicolinate -> Coenzyme A + N-Succinyl-2-L-amino-6-oxoheptanedioate  (cytosol)
   Genes: k141_19_417

8. Succinyldiaminopimelate transaminase (SDPTA), EC 2.6.1.17
   2-Oxoglutarate + N-Succinyl-LL-2,6-diaminoheptanedioate <-> L-Glutamate + N-Succinyl-2-L-amino-6-oxoheptanedioate  (cytosol)
   Genes: k141_14_13 or k141_15_159 or k141_19_133 or k141_1_39 or k141_1_514

9. Homoserine kinase (HSK), EC 2.7.1.39
   ATP + L-Homoserine -> ADP + H+ + O-Phospho-L-homoserine  (cytosol)
   Genes: k141_9_93

10. Threonine synthase (THRS), EC 4.2.3.1
   H2O + O-Phospho-L-homoserine -> Phosphate + L-Threonine  (cytosol)
   Genes: k141_1_479

11. Threonine aldolase (THRA), EC 4.1.2.48, 4.1.2.5
   L-Threonine -> Acetaldehyde + Glycine  (cytosol)
   Genes: k141_1_478 or k141_1_70

12. Phospho-L-threonine phosphatase (periplasmic) (PTHRpp), EC 3.1.3
   H2O + L-Threonine O-3-phosphate -> Phosphate + L-Threonine  (periplasm)
   Genes: k141_18_17

13. Succinyl-diaminopimelate desuccinylase (SDPDS), EC 3.5.1.18
   H2O + N-Succinyl-LL-2,6-diaminoheptanedioate -> LL-2,6-Diaminoheptanedioate + Succinate  (cytosol)
   Genes: k141_19_177

14. Diaminopimelate epimerase (DAPE), EC 5.1.1.7
   LL-2,6-Diaminoheptanedioate <-> Meso-2,6-Diaminoheptanedioate  (cytosol)
   Genes: k141_15_206

15. Diaminopimelate decarboxylase (DAPDC), EC 4.1.1.20
   Meso-2,6-Diaminoheptanedioate + H+ -> CO2 + L-Lysine  (cytosol)
   Genes: k141_9_91

16. L-allo-Threonine Aldolase (THRA2)
   L-Allo-threonine -> Acetaldehyde + Glycine  (cytosol)
   Genes: k141_1_478

Genes: k141_19_72, k141_16_42, k141_19_70, k141_9_91, k141_15_206, k141_16_24, k141_16_21, k141_9_92, k141_9_93, k141_18_17, k141_19_177, k141_14_13, k141_15_159, k141_19_133, k141_1_39, k141_1_514, k141_19_417, k141_1_478, k141_1_70, k141_1_479